Propanoate metabolism in Enterococcus faecalis RC73
Subsystem of AGORA2 Enterococcus faecalis RC73, a genome-scale metabolic model of Enterococcus faecalis RC73, version 2.01. It holds 4 reactions and 4 genes.

- Acetoacetate + ATP + CoA → Acetoacetyl-CoA + AMP + Diphosphate in the cytosol. Acetoacetyl Coenzyme A:Acetate Coa-Transferase (EC 6.2.1.16), encoded by unknown gene and UOE_RS08880.
- 2-Oxobutanoate + CoA → Formate + Propanoyl-CoA in the cytosol. 2-Oxobutanoate formate lyase (EC 2.3.1.54), encoded by UOE_RS14695.
- phosphate + Propanoyl-CoA → CoA + Propanoyl phosphate in the cytosol. Phosphate acetyltransferase (EC 2.3.1.8), encoded by UOE_RS11290.
- ADP + Propanoyl phosphate ⇌ ATP + Propionate in the cytosol. Propionate kinase (EC 2.7.2.1), encoded by UOE_RS16220.

Genes: UOE_RS08880, UOE_RS14695, UOE_RS16220, UOE_RS11290